Chlorocyclohexane and chlorobenzene degradation in Porphyromonas catoniae F0037
Subsystem of 1127696.149 (emmamglass/ProbioticsAndWomensHealth), a genome-scale metabolic model of Porphyromonas catoniae F0037. It holds 6 reactions and 4 genes.
The model file names no subsystems; reactions are grouped by the subsystem or pathway that their identifiers have in BiGG, VMH, KEGG or MetaCyc, so a group may be only a fragment of its pathway.
Gene identifiers with a prefix, such as lgl:AO203_08880, appear to be sequence matches in KEGG and can belong to other species.

1. 4-carboxymethylenebut-2-en-4-olide lactonohydrolase (rxn38509_c), EC 3.1.1.45
   trans-4-Carboxymethylenebut-2-en-4-olide + H2O ⇌ Maleylacetate + H+  (cytosol)
   Genes: lgl:AO203_08880 or thc:TCCBUS3UF1_17280 or thu:AC731_017225

2. 4-Carboxymethylenebut-2-en-4-olide lactonohydrolase (rxn38059_c), EC 3.1.1.45
   4-Carboxymethylenebut-2-en-4-olide + H2O ⇌ H+ + Maleylacetate  (cytosol)
   Genes: lgl:AO203_08880 or thc:TCCBUS3UF1_17280 or thu:AC731_017225

3. 4-carboxymethylenebut-2-en-4-olide lactonohydrolase (rxn04650_c), EC 3.1.1.45
   2,5-Dichloro-carboxymethylenebut-2-en-4-olide + H2O → 2,5-Dichloro-4-oxohex-2-enedioate + H+  (cytosol)
   Genes: lgl:AO203_08880 or thc:TCCBUS3UF1_17280 or thu:AC731_017225

4. 2,3,5-trichlorodienelactone lactonohydrolase (rxn15998_c), EC 3.1.1.45
   2,3,5-Trichlorodienelactone + H2O → 2,3,5-Trichloromaleylacetate + H+  (cytosol)
   Genes: lgl:AO203_08880 or thc:TCCBUS3UF1_17280 or thu:AC731_017225

5. Protoanemonin lactonohydrolase (rxn03800_c), EC 3.1.1.45
   Protoanemonin + H2O ⇌ cis-Acetylacrylate + H+  (cytosol)
   Genes: lgl:AO203_08880 or thc:TCCBUS3UF1_17280 or thu:AC731_017225

6. rxn03706 (rxn03706_c), EC 1.13.11.2
   4-Chlorocatechol + O2 → 5-Chloro-2-hydroxymuconic semialdehyde + H+  (cytosol)
   Genes: sdj:NCTC13534_00262